Fructose and mannose metabolism in Escherichia coli 55989
Subsystem of AGORA2 Escherichia coli 55989, a genome-scale metabolic model of Escherichia coli 55989, version 2.01. It holds 33 reactions and 53 genes.

reaction | equation | compartment | EC | gene rule | PMID
Alditol:NADP+ 1-oxidoreductase | Glycitol + NADP+ ⇌ Aldose + H+ + NADPH | cytosol | - | WP_001058807.1 | -
Alditol:NAD+ 1-oxidoreductase | Glycitol + NAD+ ⇌ Aldose + H+ + NADH | cytosol | - | WP_001058807.1 | -
alpha-D-Glucose:NADP+ 1-oxidoreductase | NADP+ + D-glucitol ⇌ D-glucose + H+ + NADPH | cytosol | - | WP_001058807.1 | -
xylose isomerase | D-glucose ⇌ D-Fructose | cytosol | 5.3.1.5 | (EC55989_RS20550 or WP_001149592.1) or (WP_000789986.1 or EC55989_RS23050) | -
D-Fructose 2-phosphate phosphatase | beta-D-Fructose 2-phosphate + H2O ⇌ D-Fructose + H+ + phosphate | cytosol | - | WP_001299673.1 | -
Hexokinase (D-Fructose:ATP) | ATP + D-Fructose → ADP + D-Fructose 6-phosphate + H+ | cytosol | 2.7.1.1, 2.7.1.4 | - | -
ADP:D-fructose-6-phosphate 1-phosphotransferase | ADP + D-Fructose 6-phosphate ⇌ AMP + D-Fructose 1,6-bisphosphate + H+ | cytosol | - | WP_001300603.1 or WP_000160872.1 or WP_000350265.1 or EC55989_RS21575 or EC55989_RS25110 | -
mannitol-1-phosphate 5-dehydrogenase | D-Mannitol 1-phosphate + NAD+ ⇌ D-Fructose 6-phosphate + H+ + NADH | cytosol | 1.1.1.17 | (WP_071589002.1 or WP_000645424.1 or EC55989_RS20755 or WP_071525581.1 or WP_071524575.1) or (WP_071589002.1 or WP_071525581.1 or WP_071524575.1 or EC55989_RS20755 or WP_000645424.1) | -
Mannose-6-Phosphate Isomerase | D-Mannose 6-phosphate ⇌ D-Fructose 6-phosphate | cytosol | 5.3.1.8 | EC55989_RS11910 or WP_001170701.1 or EC55989_RS09175 | -
sorbitol-6-phosphate dehydrogenase | NAD+ + D-Sorbitol 6-phosphate ⇌ D-Fructose 6-phosphate + H+ + NADH | cytosol | 1.1.1.140 | EC55989_RS15285 or EC55989_RS15285 | -
Ketohexokinase | ATP + D-Fructose → ADP + D-Fructose 1-phosphate + H+ | cytosol | 2.7.1.3 | EC55989_RS22770 | -
D-Fructose 1-Phosphate D-Glyceraldehyde-3-Phosphate-Lyase | D-Fructose 1-phosphate ⇌ Dihydroxyacetone phosphate + D-Glyceraldehyde | cytosol | 4.1.2.13 | EC55989_RS16525 | -
L-fuculose 1-phosphate aldolase | L-Fuculose 1-phosphate ⇌ Dihydroxyacetone phosphate + (S)-lactaldehyde | cytosol | 4.1.2.17 | EC55989_RS15825 or EC55989_RS18155 | -
Rhamnulose-1-phosphate aldolase | L-Rhamnulose 1-phosphate ⇌ Dihydroxyacetone phosphate + (S)-lactaldehyde | cytosol | 4.1.2.19 | WP_001179764.1 or EC55989_RS22360 | -
Triokinase | ATP + D-Glyceraldehyde → ADP + Glyceraldehyde 3-phosphate + H+ | cytosol | 2.7.1.28 | WP_000706355.1 or EC55989_RS02675 or WP_001299416.1 | -
alpha-D-mannosyl-3-phosphoglycerate phosphohydrolase | 2-(alpha-D-Mannosyl)-3-phosphoglycerate + H2O ⇌ H+ + 2(alpha-D-Mannosyl)-D-glycerate + phosphate | cytosol | - | WP_000213425.1 | -
ATP:erythritol 4-phosphotransferase | ATP + Erythritol ⇌ ADP + D-Erythritol 4-phosphate | cytosol | - | EC55989_RS22485 or WP_000136788.1 | -
Fructose-2, 6-Bisphosphate 2-Phosphatase | beta-D-fructofuranose 2,6-bisphosphate(4-) + H2O → D-Fructose 6-phosphate + phosphate | cytosol | 3.1.3.46 | EC55989_RS02505 | -
L-fucose isomerase | L-fucose ⇌ L-fuculose | cytosol | 5.3.1.25 | WP_000724173.1 or EC55989_RS15835 | -
L-fuculokinase | ATP + L-fuculose → ADP + L-Fuculose 1-phosphate + H+ | cytosol | 2.7.1.51 | WP_000808376.1 or EC55989_RS15840 | -
Fucokinase | ATP + L-fucose → ADP + L-Fucose 1-phosphate + H+ | cytosol | 2.7.1.52 | EC55989_RS12475 or WP_000091263.1 | -
Hexokinase (D-Mannose:ATP) | ATP + D-Mannose → ADP + H+ + D-Mannose 6-phosphate | cytosol | 2.7.1.1, 2.7.1.7 | - | -
Phosphomannomutase | D-Mannose 1-phosphate ⇌ D-Mannose 6-phosphate | cytosol | 5.4.2.8 | EC55989_RS11905 | -
Mannose-1-Phosphate Guanylyltransferase (GDP) | GDP + H+ + D-Mannose 1-phosphate → GDP-alpha-D-mannose(2-) + phosphate | cytosol | 2.7.7.22 | EC55989_RS11910 or EC55989_RS11910 | -
GDP-D-Mannose Dehydratase | GDP-alpha-D-mannose(2-) → GDP-4-dehydro-6-deoxy-alpha-D-mannose(2-) + H2O | cytosol | 4.2.1.47 | EC55989_RS11930 or WP_000048190.1 | -
GDP-L-Fucose Synthase | GDP-4-dehydro-6-deoxy-alpha-D-mannose(2-) + H+ + NADPH → GDP-L-fucose(2-) + NADP+ | cytosol | 1.1.1.271 | EC55989_RS11925 | -
Alpha-galactosidase (EC 3.2.1.22) | H2O + mannotriose (beta-1,4) ⇌ D-Galactose + Melibiose | cytosol | 3.2.1.22 | EC55989_RS23530 | -
mannitol 1 phosphatase | H2O + D-Mannitol 1-phosphate → D-Mannitol + phosphate | cytosol | - | EC55989_RS05645 | -
L-rhamnose isomerase | L-Rhamnose ⇌ L-Rhamnulose | cytosol | 5.3.1.14 | (EC55989_RS22365 or WP_001325794.1) or (EC55989_RS22365 or WP_001325794.1) | -
rhamnulokinase | ATP + L-Rhamnulose → ADP + H+ + L-Rhamnulose 1-phosphate | cytosol | 2.7.1.5 | WP_000144118.1 or EC55989_RS22370 | -
salicylaldehyde:NAD+ oxidoreductase | H2O + NAD+ + Salicylaldehyde ⇌ 2 H+ + NADH + Salicylic acid, o-Hydroxybenzoic acid | cytosol | - | EC55989_RS19665 or WP_001289162.1 or WP_000799956.1 | -
L-sorbose 1-phosphate reductase | NADPH + L-Sorbose 1-phosphate ⇌ NADP+ + D-Sorbitol 6-phosphate | cytosol | 1.1.1.- | WP_000853220.1 | -
Xylitol:NADP+ oxidoreductase | NADP+ + xylitol ⇌ H+ + NADPH + aldehydo-D-xylose | cytosol | 1.1.1.179 | WP_001058807.1 | -

Genes: WP_001300603.1, WP_000160872.1, WP_000350265.1, EC55989_RS21575, EC55989_RS25110, WP_001058807.1, WP_000213425.1, WP_001299673.1, EC55989_RS22485, WP_000136788.1, EC55989_RS16525, EC55989_RS02505, WP_000724173.1, EC55989_RS15835, WP_000808376.1, EC55989_RS15840, EC55989_RS15825, EC55989_RS18155, EC55989_RS12475, WP_000091263.1, EC55989_RS11925, EC55989_RS11930, WP_000048190.1, EC55989_RS22770, WP_071589002.1, WP_000645424.1, EC55989_RS20755, WP_071525581.1, WP_071524575.1, EC55989_RS11910, WP_001170701.1, EC55989_RS09175, EC55989_RS23530, EC55989_RS05645, EC55989_RS11905, EC55989_RS22365, WP_001325794.1, WP_000144118.1, EC55989_RS22370, WP_001179764.1, EC55989_RS22360, EC55989_RS15285, EC55989_RS19665, WP_001289162.1, WP_000799956.1, WP_000853220.1, WP_000706355.1, EC55989_RS02675, WP_001299416.1, EC55989_RS20550, WP_001149592.1, WP_000789986.1, EC55989_RS23050